One subsystem of Path2Models BMID000000140338, a genome-scale metabolic model of Flexistipes sinusarabici (strain DSM 4947 / MAS 10): 3 reactions and 3 genes.
The model assigns no subsystems; reactions are grouped by the KEGG pathway of their KEGG reaction, so a group may be only a fragment of its pathway. Arrows are two-way because the pipeline did not curate directions.

1. NAD-dependent threonine 4-phosphate dehydrogenase, EC 1.1.1.262
   2 H(+) + NADH(2-) + (2S)-2-amino-3-oxo-4-(phosphonatooxy)butanoate ⇌ 4-(phosphonooxy)-L-threonine + NAD(+)  (intracellular)
   Genes: Flexsi_1625
   KEGG R05681

2. O-Phospho-4-hydroxy-L-threonine phospho-lyase (adding water), EC 4.2.3.1
   H2O + 4-(phosphonooxy)-L-threonine ⇌ 4-hydroxy-L-threonine + phosphate  (intracellular)
   Genes: Flexsi_0079
   KEGG R05086

3. pyridoxine 5'-phosphate synthase, EC 2.6.99.2
   H(+) + 2 H2O + pyridoxine 5'-phosphate(2-) + phosphate ⇌ 3-ammonio-2-oxopropyl phosphate(1-) + 1-deoxy-D-xylulose 5-phosphate(2-)  (intracellular)
   Genes: Flexsi_0974
   KEGG R05838

Genes: Flexsi_0079, Flexsi_1625, Flexsi_0974

Subsystem: Vitamin B6 metabolism